ModelinRefCondition_gmp (SystemsBioinformatics/cbmpy): tRNA charging
Organism: an organism or community that the file does not name
19 reactions.
The model file names no subsystems; reactions are grouped by the subsystem or pathway that their identifiers have in BiGG, VMH, KEGG or MetaCyc, so a group may be only a fragment of its pathway.

- ATP + L-Serine + tRNA(Ser) => Diphosphate + AMP + L-Seryl-tRNA(Ser) in the cytosol. Seryl-tRNA synthetase (EC 6.1.1.11), no gene assigned.
- ATP + L-Threonine + tRNA(Thr) => Diphosphate + AMP + L-Threonyl-tRNA(Thr) in the cytosol. Threonyl-tRNA synthetase (EC 6.1.1.3), no gene assigned.
- ATP + L-Proline + tRNA(Pro) => Diphosphate + AMP + L-Prolyl-tRNA(Pro) in the cytosol. Prolyl-tRNA synthetase (EC 6.1.1.15), no gene assigned.
- ATP + L-Tryptophan + tRNA(Trp) => Diphosphate + AMP + L-Tryptophanyl-tRNA(Trp) in the cytosol. Tryptophanyl-tRNA synthetase (EC 6.1.1.2), no gene assigned.
- ATP + L-Aspartate + tRNA(Asp) => Diphosphate + AMP + L-Aspartyl-tRNA(Asp) in the cytosol. Aspartyl-tRNA synthetase (EC 6.1.1.12, 6.1.1.23), no gene assigned.
- ATP + L-Alanine + tRNA(Ala) => Diphosphate + AMP + L-Alanyl-tRNA(Ala) in the cytosol. Alanyl-tRNA synthetase (EC 6.1.1.7), no gene assigned.
- ATP + L-Asparagine + tRNA(Asn) => Diphosphate + AMP + L-Asparaginyl-tRNA(Asn) in the cytosol. Asparaginyl-tRNA synthetase (EC 6.1.1.22), no gene assigned.
- ATP + L-Arginine + tRNA(Arg) => Diphosphate + AMP + L-Arginyl-tRNA(Arg) in the cytosol. Arginyl-tRNA synthetase (EC 6.1.1.19), no gene assigned.
- ATP + L-Lysine + tRNA(Lys) => Diphosphate + AMP + L-Lysine-tRNA (Lys) in the cytosol. Lysyl-tRNA synthetase (EC 6.1.1.6), no gene assigned.
- ATP + L-Isoleucine + tRNA(Ile) => Diphosphate + AMP + L-Isoleucyl-tRNA(Ile) in the cytosol. Isoleucyl-tRNA synthetase (EC 6.1.1.5), no gene assigned.
- ATP + L-Leucine + tRNA(Leu) => Diphosphate + AMP + L-Leucyl-tRNA(Leu) in the cytosol. Leucyl-tRNA synthetase (EC 6.1.1.4), no gene assigned.
- ATP + Glycine + tRNA(Gly) => Diphosphate + AMP + Glycyl-tRNA(Gly) in the cytosol. Glycyl-tRNA synthetase (EC 6.1.1.14), no gene assigned.
- ATP + L-Histidine + tRNA(His) => Diphosphate + AMP + L-Histidyl-tRNA(His) in the cytosol. Histidyl-tRNA synthetase (EC 6.1.1.21), no gene assigned.
- ATP + L-Cysteine + tRNA(Cys) => Diphosphate + AMP + L-Cysteinyl-tRNA(Cys) in the cytosol. Cysteinyl-tRNA synthetase (EC 6.1.1.15, 6.1.1.16), no gene assigned.
- ATP + L-Methionine + tRNA(Met) => Diphosphate + AMP + L-Methionyl-tRNA (Met) in the cytosol. Methionyl-tRNA synthetase (EC 6.1.1.10), no gene assigned.
- 10-Formyltetrahydrofolate + L-Methionyl-tRNA (Met) => H+ + 5,6,7,8-Tetrahydrofolate + N-Formylmethionyl-tRNA in the cytosol. Methionyl-tRNA formyltransferase (EC 2.1.2.9), no gene assigned.
- ATP + L-Tyrosine + tRNA(Tyr) => Diphosphate + AMP + L-Tyrosyl-tRNA(Tyr) in the cytosol. tyrosyl-tRNA synthetase (EC 6.1.1.1), no gene assigned.
- ATP + L-Valine + tRNA(Val) => Diphosphate + AMP + L-Valyl-tRNA(Val) in the cytosol. Valyl-tRNA synthetase (EC 6.1.1.9), no gene assigned.
- ATP + L-Phenylalanine + tRNA(Phe) <=> Diphosphate + AMP + L-Phenylalanyl-tRNA(Phe) in the cytosol. Phenylalanyl-tRNA synthetase (EC 6.1.1.20), no gene assigned.